One subsystem of AGORA 1.03 Yersinia kristensenii ATCC 33638, a genome-scale metabolic model of Yersinia kristensenii ATCC 33638: 16 reactions and 22 genes.

1. N-Acetylneuraminate lyase, EC 4.1.3.3
   N-acetylneuraminate → N-acetyl-D-mannosamine + pyruvate  (cytosol)
   Genes: ((g.2094.peg.3243)) or ((g.2094.peg.3243))

2. N-Acetyl-D-Mannosamine Kinase, EC 2.7.1.60
   N-acetyl-D-mannosamine + ATP → N-acetyl-D-mannosamine 6-phosphate(2-) + ADP + proton  (cytosol)
   Genes: g.2094.peg.3403 or g.2094.peg.3848

3. N-acetylmannosamine 6-phosphate epimerase, EC 5.1.3.9
   N-acetyl-D-mannosamine 6-phosphate(2-) ⇌ N-acetyl-D-glucosamine 6-phosphate(2-)  (cytosol)
   Genes: g.2094.peg.3405

4. Phosphoacetylglucosamine Mutase, EC 5.4.2.3
   N-acetyl-D-glucosamine 6-phosphate(2-) ⇌ N-Acetyl-D-glucosamine 1-phosphate  (cytosol)
   Genes: g.2094.peg.4084

5. UDP-N-Acetylglucosamine Diphosphorylase, EC 2.7.7.23
   N-Acetyl-D-glucosamine 1-phosphate + proton + UTP → Diphosphate + UDP-N-acetyl-alpha-D-glucosamine(2-)  (cytosol)
   Genes: 527012.3.peg.4221

6. UDP-N-acetylglucosamine 2-epimerase, EC 5.1.3.14
   UDP-N-acetyl-alpha-D-glucosamine(2-) ⇌ UDP-N-acetyl-D-mannosamine  (cytosol)
   Genes: g.2094.peg.3030 or g.2094.peg.1410

7. UDP-N-acetyl-D-glucosamine 2-epimerase (Hydrolysis), EC 3.2.1.183, 5.1.3.14, 5.1.3.7
   Water + UDP-N-acetyl-alpha-D-glucosamine(2-) ⇌ N-acetyl-D-mannosamine + proton + UDP  (cytosol)
   Genes: g.2094.peg.1410 or g.2094.peg.3030

8. UDP-N-Acetylglucosamine 4-Epimerase, EC 5.1.3.2, 5.1.3.7
   UDP-N-acetyl-alpha-D-glucosamine(2-) ⇌ UDP-N-acetyl-D-galactosamine(2-)  (cytosol)
   Genes: ((g.2094.peg.2530)) or ((g.2094.peg.1292 or g.2094.peg.2530 or g.2094.peg.1353))

9. UDP-N-acetylglucosamine acyltransferase, EC 2.3.1.129
   (R)-3-Hydroxytetradecanoyl-[acyl-carrier protein] + UDP-N-acetyl-alpha-D-glucosamine(2-) ⇌ acyl carrier protein + UDP-3-O-(3-hydroxytetradecanoyl)-N-acetylglucosamine  (cytosol)
   Genes: g.2094.peg.3926 or g.2094.peg.2293

10. UDP-N-acetylglucosamine 1-carboxyvinyltransferase (EC 2.5.1.7)
   Phosphoenolpyruvate + UDP-N-acetyl-alpha-D-glucosamine(2-) ⇌ hydrogenphosphate + UDP-N-acetyl-3-O-(1-carboxyvinyl)-D-glucosamine  (cytosol)
   Genes: g.2094.peg.2334

11. N-Acetylglucosamine-6-Phosphate Deacetylase, EC 3.5.1.25
   N-acetyl-D-glucosamine 6-phosphate(2-) + Water → acetate + D-Glucosamine 6-phosphate  (cytosol)
   Genes: g.2094.peg.1444

12. Glucosamine-6-Phosphate Deaminase, EC 3.5.99.6
   D-Glucosamine 6-phosphate + Water → D-Fructose 6-phosphate + Ammonium  (cytosol)
   Genes: g.2094.peg.1337

13. Glutamine-Fructose-6-Phosphate Transaminase, EC 2.6.1.16
   D-Fructose 6-phosphate + L-glutamine → D-Glucosamine 6-phosphate + L-glutamate(1-)  (cytosol)
   Genes: 527012.3.peg.4220

14. Hexosaminidase, EC 3.2.1.52
   N,N-diacetylchitobiose + Water ⇌ 2 N-acetyl-D-glucosamine  (cytosol)
   Genes: g.2094.peg.383 or g.2094.peg.782

15. CDPglucose 4,6-hydro-lyase
   CDPglucose → CDP-4-dehydro-6-deoxy-D-glucose + Water  (cytosol)
   Genes: g.2094.peg.3826 or g.2094.peg.1031

16. Hexokinase (D-Glucosamine:ATP), EC 2.7.1.1, 2.7.1.8
   ATP + D-Glucosamine → ADP + D-Glucosamine 6-phosphate + proton  (cytosol)
   Genes: g.2094.peg.2719

Genes: g.2094.peg.4084, g.2094.peg.3243, g.2094.peg.1444, g.2094.peg.383, g.2094.peg.782, g.2094.peg.3405, g.2094.peg.3403, g.2094.peg.3848, g.2094.peg.3826, g.2094.peg.1031, g.2094.peg.1337, 527012.3.peg.4220, g.2094.peg.2719, g.2094.peg.3030, g.2094.peg.1410, g.2094.peg.2530, g.2094.peg.1292, g.2094.peg.1353, g.2094.peg.3926, g.2094.peg.2293, g.2094.peg.2334, 527012.3.peg.4221

Subsystem: Aminosugar metabolism